One subsystem of Lactobacillus aviarius strain UMNLAv1 (Tjmoutinho/Lactobacillus), a genome-scale metabolic model of Ligilactobacillus aviarius: 43 reactions and 36 genes.
The model file names no subsystems; reactions are grouped by the subsystem or pathway that their identifiers have in BiGG, VMH, KEGG or MetaCyc, so a group may be only a fragment of its pathway.

1. ATP phosphohydrolase (protein-secreting), EC 3.6.1.15, 3.6.1.3, 3.6.1.5
   H2O + ATP -> ADP + Phosphate + H+  (cytosol)
   Genes: 1606__SBML_DOT5SBML_DOT__peg_._9

2. guanosine-3',5'-bis(diphosphate) 3'-diphosphohydrolase, EC 3.1.7.2
   H2O + Guanosine 3',5'-bis(diphosphate) -> PPi + GDP  (cytosol)
   Genes: 1606__SBML_DOT5SBML_DOT__peg_._1167

3. ATP:AMP phosphotransferase, EC 2.7.4.3
   ATP + AMP + H+ <-> 2 ADP  (cytosol)
   Genes: 1606__SBML_DOT5SBML_DOT__peg_._1217 or 1606__SBML_DOT5SBML_DOT__peg_._784

4. ATP:deoxyguanosine 5'-phosphotransferase, EC 2.7.1.113
   ATP + Deoxyguanosine <-> ADP + H+ + dGMP  (cytosol)
   Genes: ((1606__SBML_DOT5SBML_DOT__peg_._1098 or 1606__SBML_DOT5SBML_DOT__peg_._1529) and (1606__SBML_DOT5SBML_DOT__peg_._1098 or 1606__SBML_DOT5SBML_DOT__peg_._1529)) or (1606__SBML_DOT5SBML_DOT__peg_._1098 or 1606__SBML_DOT5SBML_DOT__peg_._1529)

5. ATP:(d)GMP phosphotransferase, EC 2.7.4.12, 2.7.4.8
   ATP + H+ + dGMP <-> ADP + dGDP  (cytosol)
   Genes: 1606__SBML_DOT5SBML_DOT__peg_._1460 or 1606__SBML_DOT5SBML_DOT__peg_._1460

6. Adenosine ribohydrolase, EC 3.2.2.1, 3.2.2.7, 3.2.2.8
   H2O + Adenosine <-> D-Ribose + Adenine  (cytosol)
   Genes: 1606__SBML_DOT5SBML_DOT__peg_._328 or 1606__SBML_DOT5SBML_DOT__peg_._710

7. Xanthosine ribohydrolase, EC 3.2.2.1, 3.2.2.8
   H2O + Xanthosine <-> D-Ribose + XAN  (cytosol)
   Genes: 1606__SBML_DOT5SBML_DOT__peg_._328 or 1606__SBML_DOT5SBML_DOT__peg_._710

8. Inosine ribohydrolase, EC 3.2.2.1, 3.2.2.2, 3.2.2.8
   H2O + Inosine <-> D-Ribose + HYXN  (cytosol)
   Genes: 1606__SBML_DOT5SBML_DOT__peg_._328 or 1606__SBML_DOT5SBML_DOT__peg_._710

9. Guanosine ribohydrolase, EC 3.2.2.1, 3.2.2.8
   H2O + Guanosine <-> D-Ribose + Guanine  (cytosol)
   Genes: 1606__SBML_DOT5SBML_DOT__peg_._328 or 1606__SBML_DOT5SBML_DOT__peg_._710

10. GMP:diphosphate 5-phospho-alpha-D-ribosyltransferase, EC 2.4.2.22, 2.4.2.7, 2.4.2.8
   PRPP + Guanine -> PPi + H+ + GMP  (cytosol)
   Genes: 1606__SBML_DOT5SBML_DOT__peg_._523

11. inosine-5'-phosphate:NADP+ oxidoreductase (aminating), EC 1.6.6.8, 1.7.1.7
   NADPH + 2 H+ + GMP -> NADP + NH3 + IMP  (cytosol)
   Genes: 1606__SBML_DOT5SBML_DOT__peg_._768

12. IMP:L-aspartate ligase (GDP-forming), EC 6.3.4.4
   GTP + L-Aspartate + IMP -> Phosphate + GDP + 2 H+ + Adenylosuccinate  (cytosol)
   Genes: 1606__SBML_DOT5SBML_DOT__peg_._939

13. N6-(1,2-dicarboxyethyl)AMP AMP-lyase (fumarate-forming), EC 4.3.2.2
   Adenylosuccinate <-> AMP + Fumarate  (cytosol)
   Genes: 1606__SBML_DOT5SBML_DOT__peg_._940 or 1606__SBML_DOT5SBML_DOT__peg_._940

14. 1-(5'-Phosphoribosyl)-5-amino-4-(N-succinocarboxamide)-imidazole AMP-lyase, EC 4.3.2.2
   SAICAR <-> H+ + Fumarate + AICAR  (cytosol)
   Genes: 1606__SBML_DOT5SBML_DOT__peg_._940 or 1606__SBML_DOT5SBML_DOT__peg_._940

15. 10-Formyltetrahydrofolate:5'-phosphoribosyl-5-amino-4-imidazolecarboxamide formyltransferase, EC 2.1.2.3
   10-Formyltetrahydrofolate + AICAR <-> Tetrahydrofolate + FAICAR  (cytosol)
   Genes: 1606__SBML_DOT5SBML_DOT__peg_._1063 and 1606__SBML_DOT5SBML_DOT__peg_._1063

16. 10-Formyltetrahydrofolate:5'-phosphoribosylglycinamide formyltransferase, EC 2.1.2.2
   10-Formyltetrahydrofolate + GAR <-> H+ + Tetrahydrofolate + N-Formyl-GAR  (cytosol)
   Genes: 1606__SBML_DOT5SBML_DOT__peg_._1064 or 1606__SBML_DOT5SBML_DOT__peg_._1064

17. 5'-Phosphoribosylformylglycinamide:L-glutamine amido-ligase (ADP-forming), EC 6.3.5.3
   H2O + ATP + L-Glutamine + N-Formyl-GAR -> ADP + Phosphate + L-Glutamate + H+ + 5'-Phosphoribosylformylglycinamidine  (cytosol)
   Genes: 1606__SBML_DOT5SBML_DOT__peg_._1067 and 1606__SBML_DOT5SBML_DOT__peg_._1068 and 1606__SBML_DOT5SBML_DOT__peg_._1069

18. 2-(Formamido)-N1-(5-phosphoribosyl)acetamidine cyclo-ligase (ADP-forming), EC 6.3.3.1
   ATP + 5'-Phosphoribosylformylglycinamidine <-> ADP + Phosphate + H+ + AIR  (cytosol)
   Genes: 1606__SBML_DOT5SBML_DOT__peg_._1065 or 1606__SBML_DOT5SBML_DOT__peg_._1065

19. IMP 1,2-hydrolase (decyclizing), EC 2.1.2.3, 3.5.4.10
   H2O + IMP <-> FAICAR  (cytosol)
   Genes: 1606__SBML_DOT5SBML_DOT__peg_._1063 and 1606__SBML_DOT5SBML_DOT__peg_._1063

20. IMP:NAD+ oxidoreductase, EC 1.1.1.205
   H2O + NAD + IMP <-> NADH + H+ + XMP  (cytosol)
   Genes: 1606__SBML_DOT5SBML_DOT__peg_._1342

21. Xanthosine-5'-phosphate:L-glutamine amido-ligase (AMP-forming), EC 6.3.5.2
   H2O + ATP + L-Glutamine + XMP -> PPi + AMP + L-Glutamate + 3 H+ + GMP  (cytosol)

22. ATP:GMP phosphotransferase, EC 2.7.4.8
   ATP + H+ + GMP <-> ADP + GDP  (cytosol)
   Genes: 1606__SBML_DOT5SBML_DOT__peg_._1460 or 1606__SBML_DOT5SBML_DOT__peg_._1460

23. IMP:diphosphate phospho-D-ribosyltransferase, EC 2.4.2.8
   PRPP + HYXN -> PPi + H+ + IMP  (cytosol)
   Genes: 1606__SBML_DOT5SBML_DOT__peg_._523

24. XMP:pyrophosphate phosphoribosyltransferase, EC 2.4.2.22, 2.4.2.8
   PRPP + XAN -> PPi + H+ + XMP  (cytosol)
   Genes: 1606__SBML_DOT5SBML_DOT__peg_._523 or 1606__SBML_DOT5SBML_DOT__peg_._770

25. Adenine aminohydrolase, EC 3.5.4.2
   H2O + H+ + Adenine -> NH3 + HYXN  (cytosol)
   Genes: 1606__SBML_DOT5SBML_DOT__peg_._544

26. AMP:diphosphate phospho-D-ribosyltransferase, EC 2.4.2.7, 2.4.2.8
   PRPP + Adenine -> PPi + AMP + H+  (cytosol)
   Genes: 1606__SBML_DOT5SBML_DOT__peg_._1480

27. 5-phosphoribosylamine:diphosphate phospho-alpha-D-ribosyltransferase (glutamate-amidating), EC 2.4.2.14
   H2O + L-Glutamine + PRPP -> PPi + L-Glutamate + H+ + 5-Phosphoribosylamine  (cytosol)
   Genes: 1606__SBML_DOT5SBML_DOT__peg_._1066

28. 5-Phospho-D-ribosylamine:glycine ligase (ADP-forming), EC 6.3.4.13
   ATP + Glycine + 5-Phosphoribosylamine -> ADP + Phosphate + H+ + GAR  (cytosol)
   Genes: 1606__SBML_DOT5SBML_DOT__peg_._1062

29. 1-(5-Phosphoribosyl)-5-amino-4-carboxyimidazole:L-aspartate ligase (ADP-forming), EC 6.3.2.6
   ATP + L-Aspartate + 5'-Phosphoribosyl-4-carboxy-5-aminoimidazole -> ADP + Phosphate + H+ + SAICAR  (cytosol)
   Genes: 1606__SBML_DOT5SBML_DOT__peg_._1070 or 1606__SBML_DOT5SBML_DOT__peg_._1065

30. ADPribose ribophosphohydrolase, EC 3.6.1.-, 3.6.1.13, 3.6.1.21
   H2O + ADPribose -> AMP + 2 H+ + ribose-5-phosphate  (cytosol)
   Genes: 1606__SBML_DOT5SBML_DOT__peg_._669

31. ATP:deoxyadenosine 5'-phosphotransferase, EC 2.7.1.76
   ATP + Deoxyadenosine <-> ADP + H+ + dAMP  (cytosol)
   Genes: (1606__SBML_DOT5SBML_DOT__peg_._1098 or 1606__SBML_DOT5SBML_DOT__peg_._1529) and (1606__SBML_DOT5SBML_DOT__peg_._1098 or 1606__SBML_DOT5SBML_DOT__peg_._1529)

32. ATP:dAMP phosphotransferase, EC 2.7.4.11, 2.7.4.3
   ATP + H+ + dAMP <-> ADP + dADP  (cytosol)
   Genes: 1606__SBML_DOT5SBML_DOT__peg_._1217 or 1606__SBML_DOT5SBML_DOT__peg_._784

33. 2'-Deoxyadenosine 5'-diphosphate:oxidized-thioredoxin 2'-oxidoreductase, EC 1.17.4.1
   ADP + trdrd -> H2O + dADP + trdox  (cytosol)
   Genes: 1606__SBML_DOT5SBML_DOT__peg_._481 and 1606__SBML_DOT5SBML_DOT__peg_._482 and 1606__SBML_DOT5SBML_DOT__peg_._483

34. ATP:GTP 3'-diphosphotransferase, EC 2.7.6.5
   ATP + GTP <-> AMP + 2 H+ + Guanosine 5'-triphosphate,3'-diphosphate  (cytosol)
   Genes: 1606__SBML_DOT5SBML_DOT__peg_._1167 or 1606__SBML_DOT5SBML_DOT__peg_._1364

35. 2',3'-Cyclic AMP 3'-nucleotidohydrolase, EC 3.1.4.16
   H2O + 2',3'-Cyclic AMP -> H+ + 3'-AMP  (cytosol)
   Genes: 1606__SBML_DOT5SBML_DOT__peg_._258

36. 2',3'-Cyclic GMP 3'-nucleotidohydrolase, EC 3.1.4.16
   H2O + 2',3'-Cyclic GMP -> H+ + Gp  (cytosol)
   Genes: 1606__SBML_DOT5SBML_DOT__peg_._258

37. ATP:adenosine 5'-phosphotransferase, EC 2.7.1.20, 2.7.1.74
   ATP + Adenosine <-> ADP + AMP + H+  (cytosol)
   Genes: 1606__SBML_DOT5SBML_DOT__peg_._1509

38. 2'-Deoxyguanosine 5'-diphosphate:oxidized-thioredoxin 2'-oxidoreductase, EC 1.17.4.1
   GDP + trdrd -> H2O + dGDP + trdox  (cytosol)
   Genes: 1606__SBML_DOT5SBML_DOT__peg_._481 and 1606__SBML_DOT5SBML_DOT__peg_._482 and 1606__SBML_DOT5SBML_DOT__peg_._483

39. ATP:carbamate phosphotransferase, EC 2.7.2.2
   ATP + CO2 + NH3 <-> ADP + 2 H+ + Carbamoylphosphate  (cytosol)
   Genes: 1606__SBML_DOT5SBML_DOT__peg_._1026

40. 5-Hydroxyisourate amidohydrolase, EC 3.5.2.17
   H2O + 5-Hydroxyisourate -> H+ + 5-Hydroxy-2-oxo-4-ureido-2,5-dihydro-1H-imidazole-5-carboxylate  (cytosol)
   Genes: 1606__SBML_DOT5SBML_DOT__peg_._1056

41. rxn04457
   5-Hydroxy-2-oxo-4-ureido-2,5-dihydro-1H-imidazole-5-carboxylate -> CO2 + (R)-Allantoin  (cytosol)

42. allantoate amidinohydrolase (decarboxylating), EC 3.5.3.9
   H2O + 2 H+ + Allantoate -> CO2 + NH3 + Ureidoglycine  (cytosol)
   Genes: 1606__SBML_DOT5SBML_DOT__peg_._75

43. Ureidoglycine aminohydrolase, EC 3.5.3.-, 3.5.3.26
   H2O + Ureidoglycine <-> NH3 + Ureidoglycolate  (cytosol)
   Genes: 1606__SBML_DOT5SBML_DOT__peg_._75

Subsystem: Purine metabolism